Cardiolipin Biosynthesis CL(18:4(6Z,9Z,12Z,15Z)/18:4(6Z,9Z,12Z,15Z)/20:3(11Z,14Z,17Z)/22:6(4Z,7Z,10Z,13Z,16Z,19Z)) (SMP0660731)

Organism: Rattus norvegicus
Category: Metabolite Pathway / Metabolic

Description:
Cardiolipin (CL) is an important component of the inner mitochondrial membrane where it constitutes about 20% of the total lipid composition. It is essential for the optimal function of numerous enzymes that are involved in mitochondrial energy metabolism (Wikipedia). Cardiolipin biosynthesis occurs mainly in the mitochondria, but there also exists an alternative synthesis route for CDP-diacylglycerol that takes place in the endoplasmic reticulum. This second route may supplement this pathway. All membrane-localized enzymes are coloured dark green in the image. First, dihydroxyacetone phosphate (or glycerone phosphate) from glycolysis is used by the cytosolic enzyme glycerol-3-phosphate dehydrogenase [NAD(+)] to synthesize sn-glycerol 3-phosphate. Second, the mitochondrial outer membrane enzyme glycerol-3-phosphate acyltransferase esterifies an acyl-group to the sn-1 position of sn-glycerol 3-phosphate to form 1-acyl-sn-glycerol 3-phosphate (lysophosphatidic acid or LPA). Third, the enzyme 1-acyl-sn-glycerol-3-phosphate acyltransferase converts LPA into phosphatidic acid (PA or 1,2-diacyl-sn-glycerol 3-phosphate) by esterifying an acyl-group to the sn-2 position of the glycerol backbone. PA is then transferred to the inner mitochondrial membrane to continue cardiolipin synthesis. Fourth, magnesium-dependent phosphatidate cytidylyltransferase catalyzes the conversion of PA into CDP-diacylglycerol. Fifth, CDP-diacylglycerol--glycerol-3-phosphate 3-phosphatidyltransferase synthesizes phosphatidylglycerophosphate (PGP). Sixth, phosphatidylglycerophosphatase and protein-tyrosine phosphatase dephosphorylates PGP to form phosphatidylglycerol (PG). Last, cardiolipin synthase catalyzes the synthesis of cardiolipin by transferring a phosphatidyl group from a second CDP-diacylglycerol to PG. It requires a divalent metal cation cofactor.

References:
PMID 15057822, PMID 22673903, PMID 15489334, PMID 15632090